Phenylalanine metabolism in an organism or community that the file does not name
Subsystem of Tepidimicrobiaceae_MAG_09_testmultiplegenomes (TheMEMOLab/SalmonMicrobialGenomeAtlas_SMGA), a genome-scale metabolic model of an organism or community that the file does not name. It holds 9 reactions and 11 genes.

1. 3-deoxy-D-arabino-heptulosonate 7-phosphate synthetase, EC 2.5.1.54
   D-Erythrose 4-phosphate + Water + Phosphoenolpyruvate => 2-Dehydro-3-deoxy-D-arabino-heptonate 7-phosphate + hydrogenphosphate  (cytosol)
   Genes: Tepidimicrobiaceae_MAG_09__testmultiplegenomes.RAST.CDS.1594

2. 3-dehydroquinate synthase, EC 4.2.3.4
   2-Dehydro-3-deoxy-D-arabino-heptonate 7-phosphate => 3-Dehydroquinate + hydrogenphosphate  (cytosol)
   Genes: Tepidimicrobiaceae_MAG_09__testmultiplegenomes.RAST.CDS.1252

3. 3-dehydroquinate dehydratase, irreversible, EC 4.2.1.10
   3-Dehydroquinate => 3-Dehydroshikimate + Water  (cytosol)
   Genes: Tepidimicrobiaceae_MAG_09__testmultiplegenomes.RAST.CDS.1761

4. shikimate dehydrogenase, EC 1.1.1.25, 1.1.1.282
   3-Dehydroshikimate + proton + Nicotinamide adenine dinucleotide phosphate - reduced <=> Nicotinamide adenine dinucleotide phosphate + Shikimate  (cytosol)
   Genes: Tepidimicrobiaceae_MAG_09__testmultiplegenomes.RAST.CDS.120

5. shikimate kinase, EC 2.7.1.71
   ATP + Shikimate => ADP + proton + Shikimate 5-phosphate  (cytosol)
   Genes: Tepidimicrobiaceae_MAG_09__testmultiplegenomes.RAST.CDS.1762

6. 3-phosphoshikimate 1-carboxyvinyltransferase, EC 2.5.1.19
   Phosphoenolpyruvate + Shikimate 5-phosphate <=> 5-O-(1-Carboxyvinyl)-3-phosphoshikimate + hydrogenphosphate  (cytosol)
   Genes: Tepidimicrobiaceae_MAG_09__testmultiplegenomes.RAST.CDS.1253

7. chorismate synthase, EC 4.2.3.5
   5-O-(1-Carboxyvinyl)-3-phosphoshikimate => chorismate + hydrogenphosphate  (cytosol)
   Genes: Tepidimicrobiaceae_MAG_09__testmultiplegenomes.RAST.CDS.1251

8. chorismate mutase, EC 5.4.99.5
   chorismate => Prephenate  (cytosol)
   Genes: Tepidimicrobiaceae_MAG_09__testmultiplegenomes.RAST.CDS.1711

9. Phenylalanine Transaminase, EC 2.6.1.1, 2.6.1.5, 2.6.1.57
   2-Oxoglutarate + L-phenylalanine <=> L-glutamate + keto-phenylpyruvate  (cytosol)
   Genes: (Tepidimicrobiaceae_MAG_09__testmultiplegenomes.RAST.CDS.773 and Tepidimicrobiaceae_MAG_09__testmultiplegenomes.RAST.CDS.773) or (Tepidimicrobiaceae_MAG_09__testmultiplegenomes.RAST.CDS.1355 or Tepidimicrobiaceae_MAG_09__testmultiplegenomes.RAST.CDS.1693)

Genes: Tepidimicrobiaceae_MAG_09__testmultiplegenomes.RAST.CDS.1711, Tepidimicrobiaceae_MAG_09__testmultiplegenomes.RAST.CDS.1251, Tepidimicrobiaceae_MAG_09__testmultiplegenomes.RAST.CDS.1594, Tepidimicrobiaceae_MAG_09__testmultiplegenomes.RAST.CDS.1252, Tepidimicrobiaceae_MAG_09__testmultiplegenomes.RAST.CDS.1761, Tepidimicrobiaceae_MAG_09__testmultiplegenomes.RAST.CDS.773, Tepidimicrobiaceae_MAG_09__testmultiplegenomes.RAST.CDS.1355, Tepidimicrobiaceae_MAG_09__testmultiplegenomes.RAST.CDS.1693, Tepidimicrobiaceae_MAG_09__testmultiplegenomes.RAST.CDS.1253, Tepidimicrobiaceae_MAG_09__testmultiplegenomes.RAST.CDS.120, Tepidimicrobiaceae_MAG_09__testmultiplegenomes.RAST.CDS.1762